Metabolic pathways - Nocardia terpenica (part 5 of 11)
KEGG pathway ntp01100
Organism: Nocardia terpenica (Prokaryotes > Bacteria > Actinomycetota > Nocardia)
Genes are placed on KEGG's reference pathway by orthology. The organism may not use every step.

## Cobalamin biosynthesis, aerobic, uroporphyrinogen III => precorrin 2 => cobyrinate a,c-diamide (module M00925, partly present)
2. Precorrin 2 <=> Precorrin 3A. S-Adenosyl-L-methionine + Precorrin 2 <=> S-Adenosyl-L-homocysteine + Precorrin 3A + H+ (R03948, EC 2.1.1.130). Catalysed by precorrin-2 C20-methyltransferase / precorrin-3B C17-methyltransferase: CRH09_17425.
3. Precorrin 3A <=> Precorrin 3B. Precorrin 3A + Oxygen + NADH + H+ <=> Precorrin 3B + NAD+ + H2O (R05217, EC 1.14.13.83). Catalysed by precorrin-3B synthase: cobG (CRH09_17450).
4. Precorrin 3B <=> Precorrin 4. S-Adenosyl-L-methionine + Precorrin 3B <=> S-Adenosyl-L-homocysteine + Precorrin 4 (R05180, EC 2.1.1.131). Catalysed by precorrin-2 C20-methyltransferase / precorrin-3B C17-methyltransferase: CRH09_17425.
5. Precorrin 4 <=> Precorrin 5. S-Adenosyl-L-methionine + Precorrin 4 <=> S-Adenosyl-L-homocysteine + Precorrin 5 (R05181, EC 2.1.1.133). Catalysed by precorrin-4/cobalt-precorrin-4 C11-methyltransferase: cobM (CRH09_36100).
6. Precorrin 5 <=> Precorrin 6X. Precorrin 6X + Acetate + S-Adenosyl-L-homocysteine <=> Precorrin 5 + S-Adenosyl-L-methionine + H2O (R05219, EC 2.1.1.152). Catalysed by precorrin-6A synthase: CRH09_35705.
7. Precorrin 6X <=> Precorrin 6Y. Precorrin 6Y + NADP+ <=> Precorrin 6X + NADPH + H+ (R05150, EC 1.3.1.54). Catalysed by precorrin-6A/cobalt-precorrin-6A reductase: CRH09_17415.
8. Precorrin 6Y <=> Precorrin 8X. 2 S-Adenosyl-L-methionine + Precorrin 6Y <=> 2 S-Adenosyl-L-homocysteine + Precorrin 8X + CO2 (R05149, EC 2.1.1.132). Catalysed by precorrin-6B C5,15-methyltransferase / cobalt-precorrin-6B C5,C15-methyltransferase: CRH09_17405.
9. Precorrin 8X <=> Hydrogenobyrinate (R05177, EC 5.4.99.61). Catalysed by precorrin-8X/cobalt-precorrin-8 methylmutase: CRH09_17430.
10. Hydrogenobyrinate <=> Hydrogenobyrinate a,c diamide. Hydrogenobyrinate + 2 L-Glutamine + 2 ATP + 2 H2O <=> Hydrogenobyrinate a,c diamide + 2 Orthophosphate + 2 L-Glutamate + 2 ADP (R05224, EC 6.3.5.9). Catalysed by cobyrinic acid a,c-diamide synthase: CRH09_26195.
11. Hydrogenobyrinate a,c diamide <=> Cob(II)yrinate a,c diamide. Hydrogenobyrinate a,c diamide + Cobalt ion + ATP + H2O <=> Cob(II)yrinate a,c diamide + Orthophosphate + ADP + H+ (R05227, EC 6.6.1.2). Catalysed by cobaltochelatase CobN: CRH09_17465; cobaltochelatase CobS: CRH09_35750.

## Methionine biosynthesis, aspartate => homoserine => methionine (module M00017, partly present)
1. L-Aspartate <=> 4-Phospho-L-aspartate. Reaction R00480 (CRH09_02345), as in step 1 of module M00016.
2. 4-Phospho-L-aspartate <=> L-Aspartate 4-semialdehyde. Reaction R02291 (CRH09_02350), as in step 2 of module M00016.
3. L-Aspartate 4-semialdehyde <=> L-Homoserine. Reaction R01773 (CRH09_07015), as in step 3 of module M00018. Alternatively: Reaction R01775 (CRH09_07015), as in step 3 of module M00018.
4. L-Homoserine <=> O-Succinyl-L-homoserine. Succinyl-CoA + L-Homoserine <=> CoA + O-Succinyl-L-homoserine (R01777, EC 2.3.1.46). Catalysed by homoserine O-acetyltransferase/O-succinyltransferase: CRH09_06115, CRH09_29965.
5. O-Succinyl-L-homoserine <=> L-Cystathionine. O-Succinyl-L-homoserine + L-Cysteine <=> L-Cystathionine + Succinate (R03260, EC 2.5.1.48). Catalysed by cystathionine gamma-synthase: CRH09_34180.
6. From the product of step 3: L-Homoserine <=> O-Phospho-L-homoserine. Reaction R01771 (CRH09_07025), as in step 4 of module M00018.
7. O-Phospho-L-homoserine <=> L-Cystathionine. Reaction R13363. No gene is listed for this step.
8. L-Cystathionine <=> L-Homocysteine. Reaction R01286. No gene is listed for this step.
9. L-Homocysteine <=> L-Methionine. 5-Methyltetrahydrofolate + L-Homocysteine <=> Tetrahydrofolate + L-Methionine (R00946, EC 2.1.1.13). Catalysed by 5-methyltetrahydrofolate--homocysteine methyltransferase: metH (CRH09_17055). Alternatively: 5-Methyltetrahydropteroyltri-L-glutamate + L-Homocysteine <=> Tetrahydropteroyltri-L-glutamate + L-Methionine (R04405, EC 2.1.1.14). Catalysed by 5-methyltetrahydropteroyltriglutamate--homocysteine methyltransferase: CRH09_28245, CRH09_37240.

## Catechol meta-cleavage, catechol => acetyl-CoA / 4-methylcatechol => propanoyl-CoA (module M00569, partly present)
1. Catechol <=> 2-Hydroxymuconate semialdehyde. Reaction R00816. No gene is listed for this step.
2. 2-Hydroxymuconate semialdehyde <=> 2-Hydroxymuconate. 2-Hydroxymuconate semialdehyde + NAD+ + H2O <=> 2-Hydroxymuconate + NADH + H+ (R02762, EC 1.2.1.85). Catalysed by aminomuconate-semialdehyde/2-hydroxymuconate-6-semialdehyde dehydrogenase: CRH09_30210.
3. 2-Hydroxymuconate <=> gamma-Oxalocrotonate (R03966, EC 5.3.2.6). Catalysed by 4-oxalocrotonate tautomerase: CRH09_00140.
4. gamma-Oxalocrotonate <=> 2-Hydroxy-2,4-pentadienoate. gamma-Oxalocrotonate <=> 2-Hydroxy-2,4-pentadienoate + CO2 (R02602, EC 4.1.1.77). Catalysed by 2-oxo-3-hexenedioate decarboxylase: CRH09_30230.
5. 2-Hydroxy-2,4-pentadienoate <=> 4-Hydroxy-2-oxopentanoate. 2-Hydroxy-2,4-pentadienoate + H2O <=> 4-Hydroxy-2-oxopentanoate (R02601, EC 4.2.1.80). Catalysed by 2-keto-4-pentenoate hydratase: CRH09_03195, CRH09_30215.
6. 4-Hydroxy-2-oxopentanoate <=> Pyruvate + Acetaldehyde. Acetaldehyde + Pyruvate <=> 4-Hydroxy-2-oxopentanoate (R00750, EC 4.1.3.39). Catalysed by 4-hydroxy 2-oxovalerate aldolase: dmpG (CRH09_03205), dmpG (CRH09_30225), CRH09_31415.
7. Acetaldehyde <=> Acetyl-CoA. Acetaldehyde + CoA + NAD+ <=> Acetyl-CoA + NADH + H+ (R00228, EC 1.2.1.10). Catalysed by acetaldehyde dehydrogenase: CRH09_03200, CRH09_30220.
8. New starting compound: 4-Methylcatechol <=> 2-Hydroxy-5-methyl-cis,cis-muconic semialdehyde. Reaction R05295. No gene is listed for this step.
9. 2-Hydroxy-5-methyl-cis,cis-muconic semialdehyde <=> 2-Hydroxy-5-methyl-cis,cis-muconate. 2-Hydroxy-5-methyl-cis,cis-muconic semialdehyde + NAD+ + H2O <=> 2-Hydroxy-5-methyl-cis,cis-muconate + NADH + H+ (R05353, EC 1.2.1.85). Catalysed by aminomuconate-semialdehyde/2-hydroxymuconate-6-semialdehyde dehydrogenase: CRH09_30210.
10. 2-Hydroxy-5-methyl-cis,cis-muconate <=> 2-Oxo-5-methyl-cis-muconate (R05389, EC 5.3.2.6). Catalysed by 4-oxalocrotonate tautomerase: CRH09_00140.
11. 2-Oxo-5-methyl-cis-muconate <=> 2-Hydroxy-cis-hex-2,4-dienoate. 2-Oxo-5-methyl-cis-muconate <=> 2-Hydroxy-cis-hex-2,4-dienoate + CO2 (R05374, EC 4.1.1.77). Catalysed by 2-oxo-3-hexenedioate decarboxylase: CRH09_30230.
12. 2-Hydroxy-cis-hex-2,4-dienoate <=> 4-Hydroxy-2-oxohexanoic acid. Reaction R05864. No gene is listed for this step.
13. 4-Hydroxy-2-oxohexanoic acid <=> Pyruvate + Propanal. Reaction R05298. No gene is listed for this step.
14. Propanal <=> Propanoyl-CoA. Reaction R09097. No gene is listed for this step.

## Leucine degradation, leucine => acetoacetate + acetyl-CoA (module M00036, partly present)
1. L-Leucine <=> 4-Methyl-2-oxopentanoate. L-Leucine + 2-Oxoglutarate <=> 4-Methyl-2-oxopentanoate + L-Glutamate (R01090, EC 2.6.1.42). Catalysed by branched-chain amino acid aminotransferase: CRH09_12320.
2. 4-Methyl-2-oxopentanoate + Enzyme N6-(lipoyl)lysine => [Dihydrolipoyllysine-residue (2-methylpropanoyl)transferase] S-(3-methylbutanoyl)dihydrolipoyllysine. 4-Methyl-2-oxopentanoate + Thiamin diphosphate <=> 3-Methyl-1-hydroxybutyl-ThPP + CO2 (R07601, EC 1.2.4.4). Catalysed by 2-oxoisovalerate dehydrogenase E1 component subunit alpha: pdhA (CRH09_06725); 2-oxoisovalerate dehydrogenase E1 component subunit beta: CRH09_06720; 2-oxoisovalerate dehydrogenase E1 component: CRH09_22195. Then: 3-Methyl-1-hydroxybutyl-ThPP + Enzyme N6-(lipoyl)lysine <=> [Dihydrolipoyllysine-residue (2-methylpropanoyl)transferase] S-(3-methylbutanoyl)dihydrolipoyllysine + Thiamin diphosphate (R07602, EC 1.2.4.4). Catalysed by 2-oxoisovalerate dehydrogenase E1 component subunit alpha: pdhA; 2-oxoisovalerate dehydrogenase E1 component subunit beta: CRH09_06720; 2-oxoisovalerate dehydrogenase E1 component: CRH09_22195.
3. [Dihydrolipoyllysine-residue (2-methylpropanoyl)transferase] S-(3-methylbutanoyl)dihydrolipoyllysine <=> 3-Methylbutanoyl-CoA + Enzyme N6-(dihydrolipoyl)lysine. 3-Methylbutanoyl-CoA + Enzyme N6-(dihydrolipoyl)lysine <=> CoA + [Dihydrolipoyllysine-residue (2-methylpropanoyl)transferase] S-(3-methylbutanoyl)dihydrolipoyllysine (R04097, EC 2.3.1.168). Catalysed by 2-oxoisovalerate dehydrogenase E2 component (dihydrolipoyl transacylase): CRH09_06715.
4. Enzyme N6-(dihydrolipoyl)lysine <=> Enzyme N6-(lipoyl)lysine. Reaction R07618 (lpdA), as in step 6 of module M00009.
5. From the product of step 3: 3-Methylbutanoyl-CoA <=> 3-Methylcrotonyl-CoA. 3-Methylbutanoyl-CoA + FAD <=> 3-Methylcrotonyl-CoA + FADH2 (R04095, EC 1.3.8.7). Catalysed by acyl-CoA dehydrogenase: CRH09_03035, CRH09_09470, CRH09_16645, CRH09_21240, CRH09_31655, CRH09_37700.
6. 3-Methylcrotonyl-CoA <=> 3-Methylglutaconyl-CoA. ATP + 3-Methylcrotonyl-CoA + HCO3- <=> ADP + Orthophosphate + 3-Methylglutaconyl-CoA (R04138, EC 6.4.1.4). Catalysed by 3-methylcrotonyl-CoA carboxylase alpha subunit: CRH09_36280; 3-methylcrotonyl-CoA carboxylase beta subunit: CRH09_36285.
7. 3-Methylglutaconyl-CoA <=> (S)-3-Hydroxy-3-methylglutaryl-CoA. Reaction R02085. No gene is listed for this step.
8. (S)-3-Hydroxy-3-methylglutaryl-CoA <=> Acetoacetate. (S)-3-Hydroxy-3-methylglutaryl-CoA <=> Acetyl-CoA + Acetoacetate (R01360, EC 4.1.3.4). Catalysed by hydroxymethylglutaryl-CoA lyase: CRH09_32870.

## Menaquinone biosynthesis, chorismate (+ polyprenyl-PP) => menaquinol (module M00116, partly present)
1. Chorismate <=> Isochorismate (R01717, EC 5.4.4.2). Catalysed by isochorismate synthase: CRH09_38490.
2. Isochorismate <=> 2-Succinyl-5-enolpyruvyl-6-hydroxy-3-cyclohexene-1-carboxylate. Isochorismate + 2-Oxoglutarate <=> 2-Succinyl-5-enolpyruvyl-6-hydroxy-3-cyclohexene-1-carboxylate + CO2 (R08165, EC 2.2.1.9). Catalysed by 2-succinyl-5-enolpyruvyl-6-hydroxy-3-cyclohexene-1-carboxylate synthase: CRH09_36730.
3. 2-Succinyl-5-enolpyruvyl-6-hydroxy-3-cyclohexene-1-carboxylate <=> (1R,6R)-6-Hydroxy-2-succinylcyclohexa-2,4-diene-1-carboxylate. Reaction R08166. No gene is listed for this step.
4. (1R,6R)-6-Hydroxy-2-succinylcyclohexa-2,4-diene-1-carboxylate <=> 2-Succinylbenzoate. 2-Succinylbenzoate + H2O <=> (1R,6R)-6-Hydroxy-2-succinylcyclohexa-2,4-diene-1-carboxylate (R04031, EC 4.2.1.113). Catalysed by o-succinylbenzoate synthase: CRH09_38790.
5. 2-Succinylbenzoate <=> 2-Succinylbenzoyl-CoA. ATP + 2-Succinylbenzoate + CoA <=> AMP + Diphosphate + 2-Succinylbenzoyl-CoA (R04030, EC 6.2.1.26). Catalysed by o-succinylbenzoate---CoA ligase: CRH09_36775.
6. 2-Succinylbenzoyl-CoA <=> 1,4-Dihydroxy-2-naphthoyl-CoA. 2-Succinylbenzoyl-CoA <=> 1,4-Dihydroxy-2-naphthoyl-CoA + H2O (R07263, EC 4.1.3.36). Catalysed by naphthoate synthase: CRH09_36750.
7. 1,4-Dihydroxy-2-naphthoyl-CoA <=> 1,4-Dihydroxy-2-naphthoate. 1,4-Dihydroxy-2-naphthoyl-CoA + H2O <=> 1,4-Dihydroxy-2-naphthoate + CoA (R07262, EC 3.1.2.28). Catalysed by 1,4-dihydroxy-2-naphthoyl-CoA hydrolase: CRH09_16740.
8. 1,4-Dihydroxy-2-naphthoate + all-trans-Polyprenyl diphosphate <=> Demethylmenaquinol. all-trans-Polyprenyl diphosphate + 1,4-Dihydroxy-2-naphthoate <=> Demethylmenaquinol + Diphosphate + CO2 (R10757, EC 2.5.1.74). Catalysed by 1,4-dihydroxy-2-naphthoate polyprenyltransferase: CRH09_04605, CRH09_36795.
9. Demethylmenaquinol <=> Menaquinol. Demethylmenaquinol + S-Adenosyl-L-methionine <=> Menaquinol + S-Adenosyl-L-homocysteine (R09736, EC 2.1.1.163). Catalysed by demethylmenaquinone methyltransferase / 2-methoxy-6-polyprenyl-1,4-benzoquinol methylase: CRH09_36700.

## Photorespiration (module M00532, partly present)
1. D-Ribulose 1,5-bisphosphate <=> 2-Phosphoglycolate + 3-Phospho-D-glycerate. D-Ribulose 1,5-bisphosphate + Oxygen <=> 3-Phospho-D-glycerate + 2-Phosphoglycolate (R03140, EC 4.1.1.39). Catalysed by ribulose-bisphosphate carboxylase large chain: rbcL; ribulose-bisphosphate carboxylase small chain: CRH09_17995.
2. 2-Phosphoglycolate <=> Glycolate. 2-Phosphoglycolate + H2O <=> Glycolate + Orthophosphate (R01334, EC 3.1.3.18). Catalysed by phosphoglycolate phosphatase: CRH09_08290, CRH09_13655, CRH09_24075, CRH09_26260, CRH09_38720.
3. Glycolate + Oxygen <=> Glyoxylate + Hydrogen peroxide (R00475, EC 1.1.3.15). Catalysed by glycolate dehydrogenase FAD-linked subunit: CRH09_06625.
4. Hydrogen peroxide => Oxygen. 2 Hydrogen peroxide <=> Oxygen + 2 H2O (R00009, EC 1.11.1.6). Catalysed by catalase: CRH09_02385, katE (CRH09_15145), CRH09_31720.
5. From the product of step 3: Glyoxylate + L-Glutamate <=> 2-Oxoglutarate + Glycine. Glycine + 2-Oxoglutarate <=> Glyoxylate + L-Glutamate (R00372, EC 2.6.1.44, 2.6.1.-). Catalysed by alanine-glyoxylate transaminase / serine-glyoxylate transaminase / serine-pyruvate transaminase: CRH09_23565; 2-aminoadipate transaminase: CRH09_06440.
* Alternative to step 5: Glyoxylate <=> Glycine. L-Alanine + Glyoxylate <=> Pyruvate + Glycine (R00369, EC 2.6.1.44, 2.6.1.-). Catalysed by alanine-glyoxylate transaminase / serine-glyoxylate transaminase / serine-pyruvate transaminase: CRH09_23565; 2-aminoadipate transaminase: CRH09_06440.
6. Glycine <=> L-Serine. 5,10-Methylenetetrahydrofolate + Glycine + H2O <=> Tetrahydrofolate + L-Serine (R00945, EC 2.1.2.1). Catalysed by glycine hydroxymethyltransferase: CRH09_34040.
7. L-Serine + Glyoxylate <=> Hydroxypyruvate + Glycine (R00588, EC 2.6.1.45). Catalysed by alanine-glyoxylate transaminase / serine-glyoxylate transaminase / serine-pyruvate transaminase: CRH09_23565.
8. Hydroxypyruvate <=> D-Glycerate. Reaction R01388 or R01392. No gene is listed for this step.
9. D-Glycerate <=> 3-Phospho-D-glycerate. Reaction R01514. No gene is listed for this step.
10. From the product of step 7: Glycine <=> Ammonia. Reaction R01221 (gcvP, lpdA, gcvT, gcvH, CRH09_17855), as in step 4 of module M00621.

## Undecylprodigiosin biosynthesis, L-proline => undecylprodigiosin (module M00838, partly present)
1. L-Proline <=> L-Prolyl-[pcp]. L-Proline + Peptidyl-carrier protein + ATP <=> L-Prolyl-[pcp] + AMP + Diphosphate (R06746, EC 6.2.1.53). Catalysed by L-proline---[L-prolyl-carrier protein] ligase: CRH09_26890; peptidyl carrier protein: CRH09_26900.
2. L-Prolyl-[pcp] <=> Pyrrole-2-carbonyl-[pcp]. L-Prolyl-[pcp] + 2 Electron-transferring flavoprotein <=> Pyrrole-2-carbonyl-[pcp] + 2 Reduced electron-transferring flavoprotein (R06747, EC 1.3.8.14). Catalysed by L-prolyl-PCP dehydrogenase: CRH09_26870.
3. Pyrrole-2-carbonyl-[pcp] <=> Pyrrolyl-2-carboxyl-S-[acyl-carrier protein]. Pyrrole-2-carbonyl-[pcp] + Acyl-carrier protein <=> Pyrrolyl-2-carboxyl-S-[acyl-carrier protein] + Peptidyl-carrier protein (R11665, EC 2.3.1.-). Catalysed by beta-ketoacyl ACP synthase: CRH09_26875.
4. Pyrrolyl-2-carboxyl-S-[acyl-carrier protein] <=> 4-Hydroxy-2,2'-bipyrrole-5-methanol. Pyrrolyl-2-carboxyl-S-[acyl-carrier protein] + Malonyl-CoA + L-Serine <=> 4-Hydroxy-2,2'-bipyrrole-5-methanol + CoA + Acyl-carrier protein + 2 CO2 + H2O (R11667). Catalysed by 4-hydroxy-2,2'-bipyrrole-5-methanol synthase: CRH09_26895.
5. 4-Hydroxy-2,2'-bipyrrole-5-methanol <=> 4-Hydroxy-2,2'-bipyrrole-5-carbaldehyde. 4-Hydroxy-2,2'-bipyrrole-5-methanol + NADP+ <=> 4-Hydroxy-2,2'-bipyrrole-5-carbaldehyde + NADPH + H+ (R11668). Catalysed by 4-hydroxy-2,2'-bipyrrole-5-methanol dehydrogenase: CRH09_26850. Alternatively: 4-Hydroxy-2,2'-bipyrrole-5-methanol + NAD+ <=> 4-Hydroxy-2,2'-bipyrrole-5-carbaldehyde + NADH + H+ (R11669). Catalysed by 4-hydroxy-2,2'-bipyrrole-5-methanol dehydrogenase: CRH09_26850.
6. 4-Hydroxy-2,2'-bipyrrole-5-carbaldehyde <=> 4-Methoxy-2,2'-bipyrrole-5-carbaldehyde. 4-Hydroxy-2,2'-bipyrrole-5-carbaldehyde + S-Adenosyl-L-methionine <=> 4-Methoxy-2,2'-bipyrrole-5-carbaldehyde + S-Adenosyl-L-homocysteine (R11670, EC 2.1.1.-). Catalysed by 4-hydroxy-2,2'-bipyrrole-5-carbaldehyde O-methyltransferase: CRH09_26885.
7. New starting compound: Dodecanoyl-[acyl-carrier protein] <=> Dodecanoic acid. Reaction R04014. No gene is listed for this step.
8. Dodecanoic acid <=> 4-Keto-2-undecylpyrroline. Reaction R11664. No gene is listed for this step.
9. 4-Keto-2-undecylpyrroline <=> 2-Undecylpyrrole. Reaction R11663 or R11666. No gene is listed for this step.
10. 4-Methoxy-2,2'-bipyrrole-5-carbaldehyde + 2-Undecylpyrrole <=> Undecylprodigiosin. 4-Methoxy-2,2'-bipyrrole-5-carbaldehyde + 2-Undecylpyrrole + ATP <=> Undecylprodigiosin + ADP + Orthophosphate (R11673). Catalysed by prodigiosin/undecylprodigiosin synthetase: CRH09_26880.

## NAD biosynthesis, tryptophan => quinolinate => NAD (module M00912, partly present)
1. L-Tryptophan <=> L-Formylkynurenine. L-Tryptophan + Oxygen <=> L-Formylkynurenine (R00678, EC 1.13.11.11). Catalysed by tryptophan 2,3-dioxygenase: CRH09_08865, CRH09_29395.
2. L-Formylkynurenine <=> L-Kynurenine. L-Formylkynurenine + H2O <=> Formate + L-Kynurenine (R01959, EC 3.5.1.9). Catalysed by arylformamidase: CRH09_08875.
3. L-Kynurenine <=> 3-Hydroxy-L-kynurenine. Reaction R01960. No gene is listed for this step.
4. 3-Hydroxy-L-kynurenine <=> 3-Hydroxyanthranilate. 3-Hydroxy-L-kynurenine + H2O <=> 3-Hydroxyanthranilate + L-Alanine (R02668, EC 3.7.1.3). Catalysed by kynureninase: CRH09_08900, CRH09_29400.
5. 3-Hydroxyanthranilate <=> 2-Amino-3-carboxymuconate semialdehyde. 3-Hydroxyanthranilate + Oxygen <=> 2-Amino-3-carboxymuconate semialdehyde (R02665, EC 1.13.11.6). Catalysed by 3-hydroxyanthranilate 3,4-dioxygenase: CRH09_30205.
6. 2-Amino-3-carboxymuconate semialdehyde <=> Quinolinate. Quinolinate + H2O <=> 2-Amino-3-carboxymuconate semialdehyde (R04293). Non-enzymatic.
7. Quinolinate <=> Nicotinate D-ribonucleotide. Reaction R03348 (CRH09_13110), as in step 3 of module M00115.
8. Nicotinate D-ribonucleotide <=> Deamino-NAD+. Reaction R03005 (CRH09_10505), as in step 4 of module M00115.
9. Deamino-NAD+ <=> NAD+. Reaction R00189 (CRH09_28955), as in step 5 of module M00115. Alternatively: Reaction R00257 (CRH09_22360), as in step 5 of module M00115.

## Methionine salvage pathway (module M00034, partly present)
1. L-Methionine <=> S-Adenosyl-L-methionine. Reaction R00177 (CRH09_22435), as in step 1 of module M00035.
2. S-Adenosyl-L-methionine <=> S-Adenosylmethioninamine. Reaction R00178. No gene is listed for this step.
3. S-Adenosylmethioninamine <=> 5'-Methylthioadenosine. S-Adenosylmethioninamine + Putrescine <=> 5'-Methylthioadenosine + Spermidine (R01920, EC 2.5.1.16). Catalysed by spermidine synthase: speD (CRH09_24730).
4. 5'-Methylthioadenosine <=> 5-Methylthio-D-ribose. Reaction R01401. No gene is listed for this step.
5. 5-Methylthio-D-ribose <=> S-Methyl-5-thio-D-ribose 1-phosphate. Reaction R04143. No gene is listed for this step.
* Alternative to steps 4-5: 5'-Methylthioadenosine <=> S-Methyl-5-thio-D-ribose 1-phosphate. 5'-Methylthioadenosine + Orthophosphate <=> Adenine + S-Methyl-5-thio-D-ribose 1-phosphate (R01402, EC 2.4.2.28). Catalysed by 5'-methylthioadenosine phosphorylase: CRH09_05655; purine-nucleoside/S-methyl-5'-thioadenosine phosphorylase / adenosine deaminase: CRH09_12695.
6. S-Methyl-5-thio-D-ribose 1-phosphate <=> S-Methyl-5-thio-D-ribulose 1-phosphate (R04420, EC 5.3.1.23). Catalysed by methylthioribose-1-phosphate isomerase: CRH09_18155.
7. S-Methyl-5-thio-D-ribulose 1-phosphate <=> 2,3-Diketo-5-methylthiopentyl-1-phosphate. S-Methyl-5-thio-D-ribulose 1-phosphate <=> 2,3-Diketo-5-methylthiopentyl-1-phosphate + H2O (R07392, EC 4.2.1.109). Catalysed by methylthioribulose-1-phosphate dehydratase: CRH09_15275.
8. 2,3-Diketo-5-methylthiopentyl-1-phosphate <=> 2-Hydroxy-3-keto-5-methylthiopentenyl-1-phosphate. Reaction R07393. No gene is listed for this step.
9. 2-Hydroxy-3-keto-5-methylthiopentenyl-1-phosphate <=> 1,2-Dihydroxy-5-(methylthio)pent-1-en-3-one. Reaction R07394. No gene is listed for this step.
* Alternative to steps 8-9: 2,3-Diketo-5-methylthiopentyl-1-phosphate <=> 1,2-Dihydroxy-5-(methylthio)pent-1-en-3-one. 2,3-Diketo-5-methylthiopentyl-1-phosphate + H2O <=> 1,2-Dihydroxy-5-(methylthio)pent-1-en-3-one + Orthophosphate (R07395, EC 3.1.3.77). Catalysed by enolase-phosphatase E1: mtnC (CRH09_18165).
10. 1,2-Dihydroxy-5-(methylthio)pent-1-en-3-one <=> 4-Methylthio-2-oxobutanoic acid. 1,2-Dihydroxy-5-(methylthio)pent-1-en-3-one + Oxygen <=> 4-Methylthio-2-oxobutanoic acid + Formate (R07364, EC 1.13.11.54). Catalysed by 1,2-dihydroxy-3-keto-5-methylthiopentene dioxygenase: CRH09_18160.
11. 4-Methylthio-2-oxobutanoic acid => L-Methionine. Reaction R07396 or R12507. No gene is listed for this step.

## Cobalamin biosynthesis, cobyrinate a,c-diamide => cobalamin (module M00122, partly present)
1. Cob(II)yrinate a,c diamide <=> Adenosyl cobyrinate a,c diamide. 2 ATP + 2 Cob(II)yrinate a,c diamide + [Reduced NADPH---hemoprotein reductase] <=> 2 Triphosphate + 2 Adenosyl cobyrinate a,c diamide + [Oxidized NADPH---hemoprotein reductase] (R12184, EC 2.5.1.17). Catalysed by cob(I)alamin adenosyltransferase: CRH09_07130; cob(I)alamin adenosyltransferase: cobO (CRH09_26200).
2. Adenosyl cobyrinate a,c diamide <=> Adenosyl cobyrinate hexaamide. Adenosyl cobyrinate a,c diamide + 4 L-Glutamine + 4 ATP + 4 H2O <=> Adenosyl cobyrinate hexaamide + 4 L-Glutamate + 4 Orthophosphate + 4 ADP (R05225, EC 6.3.5.10). Catalysed by adenosylcobyric acid synthase: CRH09_26235.
3. Adenosyl cobyrinate hexaamide <=> Adenosyl cobinamide. ATP + Adenosyl cobyrinate hexaamide + (R)-1-Aminopropan-2-ol <=> ADP + Orthophosphate + Adenosyl cobinamide (R07302, EC 6.3.1.10). Catalysed by adenosylcobinamide-phosphate synthase: CRH09_12045.
4. Adenosyl cobinamide <=> Adenosyl cobinamide phosphate. Reaction R05221 or R06558. No gene is listed for this step.
* Alternative to steps 3-4: Adenosyl cobyrinate hexaamide <=> Adenosyl cobinamide phosphate. Adenosyl cobyrinate hexaamide + D-1-Aminopropan-2-ol O-phosphate + ATP <=> Adenosyl cobinamide phosphate + ADP + Orthophosphate (R06529, EC 6.3.1.10). Catalysed by adenosylcobinamide-phosphate synthase: CRH09_12045.
5. Adenosyl cobinamide phosphate <=> Adenosine-GDP-cobinamide. Reaction R05222. No gene is listed for this step.
6. New starting compound: Dimethylbenzimidazole <=> N1-(5-Phospho-alpha-D-ribosyl)-5,6-dimethylbenzimidazole. Nicotinate D-ribonucleotide + Dimethylbenzimidazole <=> Nicotinate + N1-(5-Phospho-alpha-D-ribosyl)-5,6-dimethylbenzimidazole + H+ (R04148, EC 2.4.2.21). Catalysed by nicotinate-nucleotide--dimethylbenzimidazole phosphoribosyltransferase: cobT (CRH09_12360).
7. N1-(5-Phospho-alpha-D-ribosyl)-5,6-dimethylbenzimidazole <=> alpha-Ribazole. N1-(5-Phospho-alpha-D-ribosyl)-5,6-dimethylbenzimidazole + H2O <=> alpha-Ribazole + Orthophosphate (R04594, EC 3.1.3.73). Catalysed by ribonuclease H / adenosylcobalamin/alpha-ribazole phosphatase: CRH09_12105, CRH09_15315.
8. Adenosine-GDP-cobinamide + alpha-Ribazole <=> Cobamide coenzyme. Cobamide coenzyme + GMP <=> Adenosine-GDP-cobinamide + alpha-Ribazole (R05223, EC 2.7.8.26). Catalysed by adenosylcobinamide-GDP ribazoletransferase: CRH09_12365.

## Tryptophan biosynthesis, chorismate => tryptophan (module M00023, partly present)
1. Chorismate <=> Anthranilate. Chorismate + Ammonia <=> Anthranilate + Pyruvate + H2O (R00985, EC 4.1.3.27). Catalysed by anthranilate synthase component I: CRH09_13225. Alternatively: Chorismate + L-Glutamine <=> Anthranilate + Pyruvate + L-Glutamate (R00986, EC 4.1.3.27). Catalysed by anthranilate synthase component I: CRH09_13225.
2. Anthranilate <=> N-(5-Phospho-D-ribosyl)anthranilate. N-(5-Phospho-D-ribosyl)anthranilate + Diphosphate <=> Anthranilate + 5-Phospho-alpha-D-ribose 1-diphosphate (R01073, EC 2.4.2.18). Catalysed by anthranilate phosphoribosyltransferase: trpD (CRH09_12450).
3. N-(5-Phospho-D-ribosyl)anthranilate <=> 1-(2-Carboxyphenylamino)-1-deoxy-D-ribulose 5-phosphate (R03509, EC 5.3.1.24). Catalysed by phosphoribosylanthranilate isomerase: CRH09_14365; phosphoribosyl isomerase A: CRH09_13185.
4. 1-(2-Carboxyphenylamino)-1-deoxy-D-ribulose 5-phosphate <=> Indoleglycerol phosphate. 1-(2-Carboxyphenylamino)-1-deoxy-D-ribulose 5-phosphate <=> Indoleglycerol phosphate + CO2 + H2O (R03508, EC 4.1.1.48). Catalysed by indole-3-glycerol phosphate synthase: CRH09_13235.
5. Indoleglycerol phosphate <=> L-Tryptophan. L-Serine + Indoleglycerol phosphate <=> L-Tryptophan + D-Glyceraldehyde 3-phosphate + H2O (R02722, EC 4.2.1.20). Catalysed by tryptophan synthase alpha chain: CRH09_13245; tryptophan synthase beta chain: trpB (CRH09_13240).

## Riboflavin biosynthesis, plants and bacteria, GTP => riboflavin/FMN/FAD (module M00125, partly present)
1. GTP <=> 2,5-Diamino-6-(5-phospho-D-ribosylamino)pyrimidin-4(3H)-one. GTP + 4 H2O <=> Formate + 2,5-Diamino-6-(5-phospho-D-ribosylamino)pyrimidin-4(3H)-one + 2 Orthophosphate (R00425, EC 3.5.4.25). Catalysed by GTP cyclohydrolase II: CRH09_19190, CRH09_36490; 3,4-dihydroxy 2-butanone 4-phosphate synthase / GTP cyclohydrolase II: CRH09_22330.
2. 2,5-Diamino-6-(5-phospho-D-ribosylamino)pyrimidin-4(3H)-one <=> 5-Amino-6-(5'-phosphoribosylamino)uracil. Reaction R03459. No gene is listed for this step.
3. 5-Amino-6-(5'-phosphoribosylamino)uracil <=> 5-Amino-6-(5'-phospho-D-ribitylamino)uracil. Reaction R03458. No gene is listed for this step.
4. 5-Amino-6-(5'-phospho-D-ribitylamino)uracil <=> 5-Amino-6-(1-D-ribitylamino)uracil. Reaction R07280. No gene is listed for this step.
5. New starting compound: D-Ribulose 5-phosphate <=> L-3,4-Dihydroxybutan-2-one 4-phosphate. D-Ribulose 5-phosphate <=> L-3,4-Dihydroxybutan-2-one 4-phosphate + Formate (R07281, EC 4.1.99.12). Catalysed by 3,4-dihydroxy 2-butanone 4-phosphate synthase / GTP cyclohydrolase II: CRH09_22330.
6. 5-Amino-6-(1-D-ribitylamino)uracil + L-3,4-Dihydroxybutan-2-one 4-phosphate <=> 6,7-Dimethyl-8-(D-ribityl)lumazine. 5-Amino-6-(1-D-ribitylamino)uracil + L-3,4-Dihydroxybutan-2-one 4-phosphate <=> 6,7-Dimethyl-8-(D-ribityl)lumazine + 2 H2O + Orthophosphate (R04457, EC 2.5.1.78). Catalysed by 6,7-dimethyl-8-ribityllumazine synthase: CRH09_22325.
7. 6,7-Dimethyl-8-(D-ribityl)lumazine <=> Riboflavin. 2 6,7-Dimethyl-8-(D-ribityl)lumazine <=> Riboflavin + 5-Amino-6-(1-D-ribitylamino)uracil (R00066, EC 2.5.1.9). Catalysed by riboflavin synthase: CRH09_22335.
8. Riboflavin <=> FMN. ATP + Riboflavin <=> ADP + FMN (R00549, EC 2.7.1.26). Catalysed by riboflavin kinase / FMN adenylyltransferase: CRH09_25815.
9. FMN <=> FAD. ATP + FMN <=> Diphosphate + FAD (R00161, EC 2.7.7.2). Catalysed by riboflavin kinase / FMN adenylyltransferase: CRH09_25815.

## De novo pyrimidine biosynthesis, glutamine (+ PRPP) => UMP (module M00051, partly present)
1. L-Glutamine <=> Carbamoyl phosphate. Reaction R00575 (CRH09_20435, carB, CRH09_22475), as in step 2 of module M00978.
2. Carbamoyl phosphate <=> N-Carbamoyl-L-aspartate. Carbamoyl phosphate + L-Aspartate <=> Orthophosphate + N-Carbamoyl-L-aspartate (R01397, EC 2.1.3.2). Catalysed by aspartate carbamoyltransferase catalytic subunit: CRH09_22490.
3. N-Carbamoyl-L-aspartate <=> (S)-Dihydroorotate. (S)-Dihydroorotate + H2O <=> N-Carbamoyl-L-aspartate (R01993, EC 3.5.2.3). Catalysed by dihydroorotase: pyrC (CRH09_22485).
4. (S)-Dihydroorotate <=> Orotate. (S)-Dihydroorotate + Quinone <=> Orotate + Hydroquinone (R01868, EC 1.3.5.2). Catalysed by dihydroorotate dehydrogenase: CRH09_19185.
5. Orotate + 5-Phospho-alpha-D-ribose 1-diphosphate <=> Orotidine 5'-phosphate. Orotidine 5'-phosphate + Diphosphate <=> Orotate + 5-Phospho-alpha-D-ribose 1-diphosphate (R01870, EC 2.4.2.10). Catalysed by orotate phosphoribosyltransferase: CRH09_38005.
6. Orotidine 5'-phosphate <=> UMP. Orotidine 5'-phosphate <=> UMP + CO2 (R00965, EC 4.1.1.23). Catalysed by orotidine-5'-phosphate decarboxylase: pyrF (CRH09_22460).

## Tryptophan metabolism, tryptophan => kynurenine => 2-aminomuconate (module M00038, partly present)
1. L-Tryptophan <=> L-Formylkynurenine. Reaction R00678 (CRH09_08865, CRH09_29395), as in step 1 of module M00912.
2. L-Formylkynurenine <=> L-Kynurenine. Reaction R01959 (CRH09_08875), as in step 2 of module M00912.
3. L-Kynurenine <=> 3-Hydroxy-L-kynurenine. Reaction R01960. No gene is listed for this step.
4. 3-Hydroxy-L-kynurenine <=> 3-Hydroxyanthranilate. Reaction R02668 (CRH09_08900, CRH09_29400), as in step 4 of module M00912.
5. 3-Hydroxyanthranilate <=> 2-Amino-3-carboxymuconate semialdehyde. Reaction R02665 (CRH09_30205), as in step 5 of module M00912.
6. 2-Amino-3-carboxymuconate semialdehyde <=> 2-Aminomuconate semialdehyde. 2-Amino-3-carboxymuconate semialdehyde <=> 2-Aminomuconate semialdehyde + CO2 (R04323, EC 4.1.1.45). Catalysed by aminocarboxymuconate-semialdehyde decarboxylase: CRH09_30240.
7. 2-Aminomuconate semialdehyde <=> 2-Aminomuconate. 2-Aminomuconate semialdehyde + NAD+ + H2O <=> 2-Aminomuconate + H+ + NADH (R03889, EC 1.2.1.32). Catalysed by aminomuconate-semialdehyde/2-hydroxymuconate-6-semialdehyde dehydrogenase: CRH09_30210.
